SRR9220185.asm1 (Gibbons-Lab/2021_microbiome_course_data): Amino Acid Metabolism
Organism: an organism or community that the file does not name
51 reactions and 21 genes.
The model file names no subsystems; reactions are grouped by the subsystem or pathway that their identifiers have in BiGG, VMH, KEGG or MetaCyc, so a group may be only a fragment of its pathway.

reaction | equation | compartment | EC | gene rule | PMID
2H3MBDH: 2 hydroxy 3 methylbutanoate dehydrogenase | 3-Methyl-2-oxobutanoate + H+ + NADH <-> 2 hydroxy 3 methyl butanoate + NAD+ | cytosol | - | k141_16_2 | -
2H3MPDH: 2 hydroxy 3 methylpentanoate dehydrogenase | (S)-3-Methyl-2-oxopentanoate + H+ + NADH <-> 2 hydroxy 3 methyl pentanoate + NAD+ | cytosol | - | k141_16_2 | -
2MBALDH: 2 methylbutanal dehydrogenase acid forming | 2 methylbutyraldehyde + H2O + NAD+ <-> 2 methyl butanoic acid + 2 H+ + NADH | cytosol | - | - | -
ACLS_b: Acetolactate synthase | (S)-2-Acetolactate + Thiamine diphosphate <-> Hydroxy ethyl Thiamin diphosphate + Pyruvate | cytosol | 2.2.1.6 | k141_3_9 | -
ACSERHS: O3-Acetyl-L-serine acetate-lyase (adding hydrogen sulfide) | O-Acetyl-L-serine + Reduced thioredoxin + Thiosulfate -> Acetate + L-Cysteine + Sulfite + Oxidized thioredoxin + H+ | cytosol | - | k141_20_49 | -
ASPTA4: Aspartate transaminase | 2-Oxoglutarate + L-Cysteine -> L-Glutamate + Mercaptopyruvate | cytosol | - | k141_167_29 | -
AMPEP5: Aminopeptidase | Ala L glu L + H2O <-> L-Alanine + L-Glutamate | cytosol | - | k141_116_29 | -
AMPEP12: Aminopeptidase | Ala-Gln + H2O <-> L-Alanine + L-Glutamine | cytosol | - | k141_116_29 | -
AMPEP13: Aminopeptidase | Ala L asp L + H2O <-> L-Alanine + L-Aspartate | cytosol | - | k141_116_29 | -
AMPEP14: Aminopeptidase | H2O + H+ + Met L ala L C8H16N2O3S <-> L-Alanine + L-Methionine | cytosol | - | k141_116_29 | -
AMPEP2: Aminopeptidase | Ala-L-Thr-L + H2O <-> L-Alanine + L-Threonine | cytosol | - | k141_116_29 | -
AMPEP4: Aminopeptidase | L-alanylglycine + H2O <-> L-Alanine + Glycine | cytosol | - | k141_116_29 | -
AMPEP6: Aminopeptidase | Ala-Leu + H2O <-> L-Alanine + L-Leucine | cytosol | - | k141_116_29 | -
AMPEP7: Aminopeptidase | Ala-His + H2O <-> L-Alanine + L-Histidine | cytosol | - | k141_116_29 | -
GLYLEUAP: Gly-Leu aminopeptidase | Gly-Leu + H2O <-> Glycine + L-Leucine + H+ | cytosol | - | k141_116_29 | -
AMPEP1: Aminopeptidase | Gly asn L + H2O <-> L-Asparagine + Glycine | cytosol | - | k141_116_29 | -
AMPEP10: Aminopeptidase | Gly asp L + H2O <-> L-Aspartate + Glycine | cytosol | - | k141_116_29 | -
ARGSS2: Argininosuccinate synthase, reversible | L-Aspartate + ATP + L-Citrulline -> AMP + N(omega)-(L-Arginino)succinate + Diphosphate + H+ | cytosol | - | k141_55_4 | -
LASP2OA: L-Aspartate 2-oxoglutarate aminotransferase | L-Arogenate + Oxaloacetate <-> L-Aspartate + Prephenate + H+ | cytosol | - | - | -
AMPEP3: Aminopeptidase | Gly-Gln + H2O <-> L-Glutamine + Glycine | cytosol | - | k141_116_29 | -
CBPS_1: Carbamoyl-phosphate synthase (glutamine-hydrolysing) | 2 ATP + L-Glutamine + H2O + Bicarbonate -> 2 ADP + Carbamoyl phosphate + L-Glutamate + 2 H+ + Phosphate | cytosol | - | k141_20_8 and k141_20_9 | -
OCBT_2: Ornithine carbamoyltransferase | Carbamoyl phosphate + Ornithine <-> L-Citrulline + H+ + Phosphate | cytosol | - | k141_83_36 | -
AMPEP8: Aminopeptidase | Gly glu L + H2O <-> L-Glutamate + Glycine | cytosol | - | k141_116_29 | -
ORNTAC: Ornithine transacetylase | N2-Acetyl-L-ornithine + L-Glutamate <-> N-Acetyl-L-glutamate + Ornithine | cytosol | 2.3.1.35 | - | -
AMPEP9: Aminopeptidase | Gly-Met + H2O <-> Glycine + L-Methionine | cytosol | - | k141_116_29 | -
GLYCYSAP: Gly-Cys aminopeptidase | Gly-Cys + H2O <-> L-Cysteine + Glycine + H+ | cytosol | - | k141_116_29 | -
GLYPHEAP: Gly-Phe aminopeptidase | Gly-Phe + H2O <-> Glycine + L-Phenylalanine + H+ | cytosol | - | k141_116_29 | -
GLYTYRAP: Gly-Try aminopeptidase | Gly-Tyr + H2O <-> Glycine + L-Tyrosine + H+ | cytosol | - | k141_116_29 | -
PTHRP: Phospho-threonine phosphatase | H2O + L-Threonine O-3-phosphate <-> Phosphate + L-Threonine | cytosol | - | k141_157_11 | -
AMPEP11: Aminopeptidase | Gly pro L C7H12N2O3 + H2O -> Glycine + H+ + L-Proline | cytosol | - | k141_116_29 | -
AMPEP15: Aminopeptidase | H2O + Proline-histidine-glutamine tripeptide -> L-Glutamate + L-Histidine + L-Proline | cytosol | - | k141_116_29 | -
AMPEP16: Aminopeptidase | H2O + Lysine-glutamine-glycine tripeptide -> L-Glutamate + Glycine + L-Lysine | cytosol | - | k141_116_29 | -
AMPEP17: Aminopeptidase | Glycine-glycine-glutamine tripeptide + H2O -> L-Glutamine + 2 Glycine | cytosol | - | k141_116_29 | -
AMPEP18: Aminopeptidase | H2O + Serine-glutamine-glycine tripeptide -> L-Glutamate + Glycine + L-Serine | cytosol | - | k141_116_29 | -
ASAD_1: Aspartate-semialdehyde dehydrogenase | 4-Phospho-L-aspartate + NADPH + H+ <-> L-Aspartate 4-semialdehyde + NADP+ + Phosphate | cytosol | - | k141_168_12 | -
CYSGL: Cystathionine gamma-lyase | O-Acetyl-L-serine + L-Homocysteine -> Acetate + L-Cystathionine + H+ | cytosol | - | k141_168_3 and k141_168_4 | -
DDPA_1: 3-deoxy-D-arabino-heptulosonate 7-phosphate synthetase | D-Erythrose 4-phosphate + H2O + Phosphoenolpyruvate -> 2-Dehydro-3-deoxy-D-arabino-heptonate 7-phosphate + Phosphate | cytosol | - | k141_168_28 | -
DHQS_2: 3-dehydroquinate synthase | 2-Dehydro-3-deoxy-D-arabino-heptonate 7-phosphate -> 3-Dehydroquinate + Phosphate | cytosol | - | k141_168_29 | -
PTAILE: 2 oxobutanoyl coa phosphotransacetylation | 2-Methylbutanoyl-CoA + Phosphate -> 2 methylbutanoyl p + CoA | cytosol | - | k141_116_88 | -
ACKILE: 2 methylbutanoyl p acyl kinase | 2 methylbutanoyl p + ADP -> 2 methyl butanoic acid + ATP | cytosol | - | k141_140_25 | -
PTALEU: Isovaleryl coa phosphotransacetylation | Isovaleryl-CoA + Phosphate -> CoA + Isovaleryl phosphate | cytosol | - | k141_116_88 | -
ACKLEU: Isovaleryl p acyl kinase | ADP + Isovaleryl phosphate -> 3 methylbutanoic acid + ATP | cytosol | - | k141_140_25 | -
PTAVAL: Isobutyryl phosphotransacetylase | Isobutyryl-CoA + Phosphate -> CoA + Isobutyryl phosphate | cytosol | - | k141_116_88 | -
ACKVAL: Isobutyryl p acyl kinase | ADP + Isobutyryl phosphate -> 2 methylpropanoic acid + ATP | cytosol | - | k141_140_25 | -
2MPAt6: 2 methylpropanoic acid transport H symport | 2 methylpropanoic acid [cytosol] + H+ [cytosol] <-> 2 methylpropanoic acid [extracellular space] + H+ [extracellular space] | several | - | - | -
SHKK_1: Shikimate kinase | ATP + Shikimate -> ADP + Shikimate 5-phosphate + H+ | cytosol | - | k141_168_33 | -
PSCVT_1: 3-phosphoshikimate 1-carboxyvinyltransferase | Phosphoenolpyruvate + Shikimate 5-phosphate <-> 5-O-(1-Carboxyvinyl)-3-phosphoshikimate + Phosphate | cytosol | - | k141_168_32 | -
CHORS_1: Chorismate synthase | 5-O-(1-Carboxyvinyl)-3-phosphoshikimate -> Chorismate + Phosphate | cytosol | - | k141_168_30 | -
THRS_2: Threonine synthase | H2O + O-Phospho-L-homoserine -> Phosphate + L-Threonine | cytosol | - | k141_152_18 | -
2ACLMM: 2-Acetolactate methylmutase | (S)-2-Acetolactate -> 2-Oxo-3-hydroxyisovalerate | cytosol | - | - | -
KARA4: (R)-2,3-Dihydroxy-3-methylbutanoate:NADP+ oxidoreductase | (R)-2,3-Dihydroxy-3-methylbutanoate + NADP+ <-> 2-Oxo-3-hydroxyisovalerate + H+ + NADPH | cytosol | - | - | -